One subsystem of Path2Models BMID000000142530, a genome-scale metabolic model of Lactobacillus rhamnosus (strain ATCC 53103 / GG): 26 reactions and 48 genes.
The model assigns no subsystems; reactions are grouped by the KEGG pathway of their KEGG reaction, so a group may be only a fragment of its pathway. Arrows are two-way because the pipeline did not curate directions.

1. selenophosphate:L-seryl-tRNASec selenium transferase, EC 2.9.1.1
   H(+) + phosphate + L-selenocysteinyl-tRNA(Sec) <-> selenophosphate + L-seryl-tRNA(Sec)  (intracellular)
   Genes: LRHM_2601 or MetaCyc_GCGS_2671_MONOMER

2. L-serine:tRNASec ligase (AMP-forming), EC 6.1.1.11
   H(+) + ATP + L-serine + tRNA(Sec) <-> diphosphate(3-) + AMP + L-seryl-tRNA(Sec)  (intracellular)
   Genes: LRHM_1817 or MetaCyc_GCGS_1872_MONOMER

3. L-Isoleucine:tRNA(Ile) ligase (AMP-forming), EC 6.1.1.5
   H(+) + diphosphate(3-) + AMP + L-isoleucyl-tRNA(Ile) <-> L-isoleucine zwitterion + ATP + tRNA(Ile)  (intracellular)
   Genes: LRHM_1238 or MetaCyc_GCGS_1281_MONOMER

4. L-Asparagine:tRNA(Asn) ligase (AMP-forming), EC 6.1.1.22
   H(+) + diphosphate(3-) + AMP + Asn-tRNA(Asn) <-> L-asparagine zwitterion + ATP + tRNA(Asn)  (intracellular)
   Genes: LRHM_1431 or MetaCyc_GCGS_1474_MONOMER

5. L-Histidine:tRNA(His) ligase (AMP-forming), EC 6.1.1.21
   H(+) + diphosphate(3-) + AMP + L-histidyl-tRNA(His) <-> L-histidine zwitterion + ATP + tRNA(His)  (intracellular)
   Genes: LRHM_1499 or MetaCyc_GCGS_1542_MONOMER

6. L-Phenylalanine:tRNA(Ala) ligase (AMP-forming), EC 6.1.1.20
   H(+) + diphosphate(3-) + AMP + L-phenylalanyl-tRNA(Phe) <-> ATP + tRNA(Phe) + L-phenylalanine  (intracellular)
   Genes: LRHM_1653 or LRHM_1654 or MetaCyc_GCGS_1698_MONOMER or MetaCyc_GCGS_1699_MONOMER

7. L-Arginine:tRNA(Arg) ligase (AMP-forming), EC 6.1.1.19
   2 H(+) + diphosphate(3-) + AMP + Arg-tRNA(Arg) <-> ATP + L-argininium(1+) + tRNA(Arg)  (intracellular)
   Genes: LRHM_1722 or MetaCyc_GCGS_1767_MONOMER

8. L-Cysteine:tRNA(Cys) ligase (AMP-forming), EC 6.1.1.16
   H(+) + ATP + L-cysteine zwitterion + tRNA(Cys) <-> diphosphate(3-) + AMP + L-cysteinyl-tRNA(Cys)  (intracellular)
   Genes: LRHM_2237 or MetaCyc_GCGS_2293_MONOMER

9. glycine:tRNA(Gly) ligase (AMP-forming), EC 6.1.1.14
   H(+) + diphosphate(3-) + AMP + glycyl-tRNA(Gly) <-> glycine + ATP + tRNA(Gly)  (intracellular)
   Genes: LRHM_1453 or LRHM_1454 or MetaCyc_GCGS_1496_MONOMER or MetaCyc_GCGS_1497_MONOMER

10. L-Aspartate:tRNA(Asp) ligase (AMP-forming), EC 6.1.1.12, 6.1.1.23
   ATP + L-aspartate(1-) + tRNA(Asp) <-> diphosphate(3-) + AMP + L-aspartyl-tRNA(Asn)  (intracellular)
   Genes: LRHM_1498 or MetaCyc_GCGS_1541_MONOMER

11. Asp-tRNA(Asn):L-glutamine amido-ligase (ADP-forming), EC 6.3.5.6
   H2O + ATP + L-glutamine zwitterion + L-aspartyl-tRNA(Asn) <-> 2 H(+) + ADP + L-glutamate + Asn-tRNA(Asn) + phosphate  (intracellular)
   Genes: LRHM_0976 or LRHM_0977 or LRHM_0978

12. Glu-tRNA(Gln):L-glutamine amido-ligase(ADP-forming), EC 6.3.5.7
   H2O + ATP + L-glutamine zwitterion + L-glutamyl-tRNA(Glu) <-> 2 H(+) + ADP + L-glutamate + Gln-tRNA(Gln) + phosphate  (intracellular)
   Genes: LRHM_0976 or LRHM_0977 or LRHM_0978

13. L-Glutamine:tRNA(Gln) ligase (AMP-forming), EC 6.1.1.18
   H(+) + diphosphate(3-) + AMP + Gln-tRNA(Gln) <-> ATP + L-glutamine zwitterion + tRNA(Gln)  (intracellular)

14. L-Glutamate:tRNA(Gln) ligase (AMP-forming), EC 6.1.1.24
   H(+) + ATP + tRNA(Gln) + L-glutamate <-> diphosphate(3-) + AMP + L-glutamyl-tRNA(Glu)  (intracellular)
   Genes: LRHM_2243

15. L-glutamate:tRNA(Glu) ligase (AMP-forming), EC 6.1.1.17, 6.1.1.24
   ATP + L-glutamate + tRNA(Glu) <-> diphosphate(3-) + AMP + L-glutamyl-tRNA(Glu)  (intracellular)
   Genes: LRHM_2243 or MetaCyc_GCGS_2299_MONOMER

16. L-Serine:tRNA(Ser) ligase (AMP-forming), EC 6.1.1.11
   H(+) + diphosphate(3-) + AMP + L-seryl-tRNA(Ser) <-> ATP + L-serine + tRNA(Ser)  (intracellular)
   Genes: LRHM_1817 or MetaCyc_GCGS_1872_MONOMER

17. L-Methionine:tRNAMet ligase (AMP-forming), EC 6.1.1.10
   H(+) + diphosphate(3-) + AMP + Met-tRNA(Met) <-> ATP + L-methionine zwitterion + tRNA(Met)  (intracellular)
   Genes: LRHM_2481 or MetaCyc_GCGS_2550_MONOMER

18. L-Valine:tRNAVal ligase (AMP-forming), EC 6.1.1.9
   H(+) + diphosphate(3-) + AMP + L-valyl-tRNA(Val) <-> L-valine zwitterion + ATP + tRNA(Val)  (intracellular)
   Genes: LRHM_1209 or MetaCyc_GCGS_1252_MONOMER

19. L-Alanine:tRNA(Ala) ligase (AMP-forming), EC 6.1.1.7
   H(+) + diphosphate(3-) + AMP + Ala-tRNA(Ala) <-> ATP + L-alanine zwitterion + tRNA(Ala)  (intracellular)
   Genes: LRHM_0744 or MetaCyc_GCGS_750_MONOMER

20. L-Lysine:tRNALys ligase (AMP-forming), EC 6.1.1.6
   H(+) + ATP + L-lysinium(1+) + MNXM95609 <-> diphosphate(3-) + AMP + L-lysyl-tRNA(Lys)  (intracellular)
   Genes: LRHM_2409 or MetaCyc_GCGS_2478_MONOMER

21. L-Leucine:tRNA(Leu) ligase (AMP-forming), EC 6.1.1.4
   H(+) + diphosphate(3-) + AMP + Leu-tRNA(Leu) <-> L-leucine zwitterion + ATP + tRNA(Leu)  (intracellular)
   Genes: LRHM_0806 or MetaCyc_GCGS_844_MONOMER

22. L-Threonine:tRNA(Thr) ligase (AMP-forming), EC 6.1.1.3
   H(+) + diphosphate(3-) + AMP + L-threonyl-tRNA(Thr) <-> L-threonine zwitterion + ATP + tRNA(Thr)  (intracellular)
   Genes: LRHM_1690 or MetaCyc_GCGS_1735_MONOMER

23. L-Tryptophan -tRNA(Trp) ligase (AMP-forming), EC 6.1.1.2
   H(+) + diphosphate(3-) + AMP + L-tryptophyl-tRNA(Trp) <-> ATP + tRNA(Trp) + L-tryptophan zwitterion  (intracellular)
   Genes: LRHM_2505 or MetaCyc_GCGS_2574_MONOMER

24. L-Tyrosine:tRNA(Tyr) ligase (AMP-forming), EC 6.1.1.1
   H(+) + diphosphate(3-) + AMP + L-tyrosyl-tRNA(Tyr) <-> ATP + L-tyrosine zwitterion + tRNA(Tyr)  (intracellular)
   Genes: LRHM_1939 or MetaCyc_GCGS_1994_MONOMER

25. L-proline:tRNA(Pro) ligase (AMP-forming), EC 6.1.1.15
   H(+) + diphosphate(3-) + AMP + L-prolyl-tRNA(Pro) <-> L-proline + ATP + tRNA(Pro)  (intracellular)
   Genes: LRHM_1555 or MetaCyc_GCGS_1599_MONOMER

26. 10-Formyltetrahydrofolate:L-methionyl-tRNA N-formyltransferase, EC 2.1.2.9
   (6S)-5,6,7,8-tetrahydrofolate + N-formylmethionyl-tRNA(fMet) <-> 10-formyltetrahydrofolate(2-) + Met-tRNA(Met)  (intracellular)
   Genes: LRHM_1606

Subsystem: Aminoacyl-tRNA biosynthesis